Reactions with no subsystem in Pseudomonas aeruginosa (part 1 of 3)
Subsystem of Pseudomonas_aeruginosa_T38079_SEED_model (liaochen1988/Source_code_for_Pseudomonas_Metabolomics_Paper), a genome-scale metabolic model of Pseudomonas aeruginosa. It holds 424 reactions and 321 genes.

1. N-Acyl-L-aspartate amidohydrolase (rxn00390_c0), EC 3.5.1.15
   H2O + N-Acyl-L-aspartate <-> L-Aspartate + Carboxylic acid  (cytosol_0)
   Genes: fig|287.6628.peg.5724

2. aminopeptidase (rxn12637_c0), EC 3.4.13.18
   H2O + gly-asp-L <-> Glycine + L-Aspartate  (cytosol_0)
   Genes: (fig|287.6628.peg.1359 or fig|287.6628.peg.1691 or fig|287.6628.peg.2308) or fig|287.6628.peg.1167 or fig|287.6628.peg.1940

3. Gly-Phe aminopeptidase (rxn12846_c0), EC 3.4.11.2
   H2O + Gly-Phe <-> Glycine + L-Phenylalanine  (cytosol_0)
   Genes: (fig|287.6628.peg.1359 or fig|287.6628.peg.1691 or fig|287.6628.peg.2308) or fig|287.6628.peg.1167 or fig|287.6628.peg.1940

4. aminopeptidase (rxn12641_c0), EC 3.4.13.18
   H2O + L-alanylglycine <-> Glycine + L-Alanine  (cytosol_0)
   Genes: (fig|287.6628.peg.1359 or fig|287.6628.peg.1691 or fig|287.6628.peg.2308) or fig|287.6628.peg.1167 or fig|287.6628.peg.1940

5. Gly-Try aminopeptidase (rxn12847_c0), EC 3.4.11.2
   H2O + Gly-Tyr <-> Glycine + L-Tyrosine  (cytosol_0)
   Genes: (fig|287.6628.peg.1359 or fig|287.6628.peg.2308 or fig|287.6628.peg.1691) or fig|287.6628.peg.1167 or fig|287.6628.peg.1940

6. aminopeptidase (rxn12646_c0), EC 3.4.13.18
   H2O + Gly-Gln <-> Glycine + L-Glutamine  (cytosol_0)
   Genes: (fig|287.6628.peg.1359 or fig|287.6628.peg.2308 or fig|287.6628.peg.1691) or fig|287.6628.peg.1167 or fig|287.6628.peg.1940

7. Gly-Cys aminopeptidase (rxn12844_c0), EC 3.4.11.2
   H2O + Gly-Cys <-> Glycine + L-Cysteine  (cytosol_0)
   Genes: (fig|287.6628.peg.1359 or fig|287.6628.peg.1691 or fig|287.6628.peg.2308) or fig|287.6628.peg.1167 or fig|287.6628.peg.1940

8. methionyl aminopeptidase (rxn12634_c0)
   H2O + gly-glu-L <-> L-Glutamate + Glycine  (cytosol_0)
   Genes: (fig|287.6628.peg.1359 or fig|287.6628.peg.1691 or fig|287.6628.peg.2308) or fig|287.6628.peg.1167 or fig|287.6628.peg.1940

9. 10-Formyltetrahydrofolate:L-glutamate ligase (ADP-forming) (rxn01210_c0), EC 6.3.2.12, 6.3.2.17
   ATP + L-Glutamate + 10-Formyltetrahydrofolate -> ADP + Phosphate + H+ + 10-Formyl-THF-L-glutamate  (cytosol_0)
   Genes: fig|287.6628.peg.1912 and fig|287.6628.peg.1912

10. methionyl aminopeptidase (rxn12640_c0)
   H2O + ala-L-glu-L <-> L-Glutamate + L-Alanine  (cytosol_0)
   Genes: (fig|287.6628.peg.2308 or fig|287.6628.peg.1691 or fig|287.6628.peg.1359) or fig|287.6628.peg.1167 or fig|287.6628.peg.1940

11. 4-Hydroxy-L-glutamate:2-oxoglutarate aminotransferase (rxn02339_c0), EC 2.6.1.23
   2-Oxoglutarate + 4-Hydroxy-L-glutamate <-> L-Glutamate + 4-Hydroxy-2-oxoglutarate  (cytosol_0)
   Genes: fig|287.6628.peg.6294 or fig|287.6628.peg.826 or fig|287.6628.peg.5785 or fig|287.6628.peg.4553 or fig|287.6628.peg.300

12. gamma glutamyltranspeptidase family protein (rxn02792_c0), EC 2.3.2.2
   L-Glutamate + H+ + L-3-Cyanoalanine -> H2O + CO2 + gamma-Glutamyl-3-aminopropiononitrile  (cytosol_0)
   Genes: fig|287.6628.peg.398 or fig|287.6628.peg.183 or fig|287.6628.peg.3914

13. ATP:L-glutamate 1-phosphotransferase (rxn00181_c0), EC 2.7.2.13
   ATP + L-Glutamate + H+ <-> ADP + L-Glutamyl 1-phosphate  (cytosol_0)
   Genes: fig|287.6628.peg.602

14. GramNegativeBiomass auto biomass (biomass0)
   0.00309647 Ubiquinone-8 + 0.00309647 FAD + 0.0108448 TTP + 0.00309647 S-Adenosyl-L-methionine + 0.352233 L-Valine + 0.00309647 CoA + 0.0472019 L-Tryptophan + 0.010648 Isoheptadecanoylcardiolipin (B. subtilis) + 0.00309647 10-Formyltetrahydrofolate + 0.0792636 L-Histidine + 0.00309647 fe3 + 0.0841036 CTP + 0.010648 Diisoheptadecanoylphosphatidylethanolamine + 0.375389 L-Leucine + Protein biosynthesis + 0.219088 L-Glutamine + 0.00309647 GSH + 0.00309647 ACP + 0.00309647 Spermidine + 0.0250106 Peptidoglycan polymer (n subunits) + 0.010648 Dianteisoheptadecanoylphosphatidylglycerol + 0.00309647 NADP + 35.5403 H2O + 0.0761465 L-Cysteine + 0.200831 L-Asparagine + 0.00309647 Pyridoxal phosphate + 0.50987 Glycine + 0.135407 GTP + 0.179456 L-Serine + 0.0108448 dATP + 0.00309647 Mn2+ + 0.0250106 Bactoprenyl diphosphate + 0.00309647 K+ + 0.219088 L-Glutamate + 0.00309647 5-Methyltetrahydrofolate + 0.0211912 dGTP + 0.00309647 NAD + 0.00309647 Sulfate + 40.1102 ATP + 0.00309647 Putrescine + 0.00309647 TPP + 0.285438 L-Lysine + 0.00309647 Fe2+ + 0.00309647 Cl- + 0.010648 Dianteisoheptadecanoylphosphatidylethanolamine + 0.010648 phosphatidylethanolamine dioctadecanoyl + 0.010648 Stearoylcardiolipin (B. subtilis) + 0.0250106 core oligosaccharide lipid A + 0.211073 L-Threonine + 0.00309647 Mg + 0.120677 L-Tyrosine + 0.427934 L-Alanine + 0.127801 L-Methionine + 0.010648 Phosphatidylglycerol dioctadecanoyl + 0.00309647 Cu2+ + 0.00309647 Siroheme + DNA replication + 0.0908319 UTP + 0.010648 Diisoheptadecanoylphosphatidylglycerol + 0.00309647 Heme + 0.0211912 dCTP + RNA transcription + 0.00309647 2-Demethylmenaquinone 8 + 0.00309647 Zn2+ + 0.00309647 Tetrahydrofolate + 0.154519 L-Phenylalanine + 0.200831 L-Aspartate + 0.184355 L-Proline + 0.00309647 Co2+ + 0.246697 L-Arginine + 0.00309647 Menaquinone 8 + 0.00309647 Ca2+ + 0.241799 L-Isoleucine + 0.010648 Anteisoheptadecanoylcardiolipin (B. subtilis) + 0.00309647 Calomide + 0.00309647 Riboflavin -> 0.48459 PPi + 0.00309647 apo-ACP + 0.00309647 Cobinamide + 40 ADP + 0.0250106 Peptidoglycan polymer (n-1 subunits) + 39.9969 Phosphate + 40 H+ + Biomass + 0.00309647 Dimethylbenzimidazole  (cytosol_0)

15. Peptidoglycan subunit synthesis (rxn10199_c0)
   Undecaprenyl-diphospho-N-acetylmuramoyl--N-acetylglucosamine-L-ala-D-glu-meso-2-6-diaminopimeloyl-D-ala-D-ala + Peptidoglycan polymer (n-1 subunits) <-> Bactoprenyl diphosphate + Peptidoglycan polymer (n subunits)  (cytosol_0)
   Genes: fig|287.6628.peg.5493 or fig|287.6628.peg.5885

16. methionyl aminopeptidase (rxn12644_c0)
   H2O + ala-L-Thr-L <-> L-Alanine + L-Threonine  (cytosol_0)
   Genes: (fig|287.6628.peg.1359 or fig|287.6628.peg.1691 or fig|287.6628.peg.2308) or fig|287.6628.peg.1167 or fig|287.6628.peg.1940

17. aminopeptidase (rxn12639_c0), EC 3.4.13.18
   H2O + Ala-Gln <-> L-Alanine + L-Glutamine  (cytosol_0)
   Genes: (fig|287.6628.peg.1359 or fig|287.6628.peg.2308 or fig|287.6628.peg.1691) or fig|287.6628.peg.1167 or fig|287.6628.peg.1940

18. aminopeptidase (rxn12633_c0), EC 3.4.13.18
   H2O + ala-L-asp-L <-> L-Alanine + L-Aspartate  (cytosol_0)
   Genes: (fig|287.6628.peg.1359 or fig|287.6628.peg.2308 or fig|287.6628.peg.1691) or fig|287.6628.peg.1167 or fig|287.6628.peg.1940

19. aminopeptidase (rxn12642_c0), EC 3.4.13.18
   H2O + Ala-His <-> L-Alanine + L-Histidine  (cytosol_0)
   Genes: (fig|287.6628.peg.2308 or fig|287.6628.peg.1691 or fig|287.6628.peg.1359) or fig|287.6628.peg.1167 or fig|287.6628.peg.1940

20. methionyl aminopeptidase (rxn12636_c0)
   H2O + H+ + met-L-ala-L <-> L-Alanine + L-Methionine  (cytosol_0)
   Genes: (fig|287.6628.peg.1691 or fig|287.6628.peg.2308 or fig|287.6628.peg.1359) or fig|287.6628.peg.1167 or fig|287.6628.peg.1940

21. aminopeptidase (rxn12635_c0), EC 3.4.13.18
   H2O + Gly-Met <-> Glycine + L-Methionine  (cytosol_0)
   Genes: (fig|287.6628.peg.1691 or fig|287.6628.peg.2308 or fig|287.6628.peg.1359) or fig|287.6628.peg.1167 or fig|287.6628.peg.1940

22. Gly-Leu aminopeptidase (rxn12845_c0), EC 3.4.11.2
   H2O + Gly-Leu <-> Glycine + L-Leucine  (cytosol_0)
   Genes: (fig|287.6628.peg.1359 or fig|287.6628.peg.2308 or fig|287.6628.peg.1691) or fig|287.6628.peg.1167 or fig|287.6628.peg.1940

23. Glycodeoxycholate amidohydrolase (rxn03094_c0), EC 3.5.1.24
   H2O + Glycodeoxycholate <-> Glycine + Deoxycholate  (cytosol_0)
   Genes: fig|287.6628.peg.5753 or fig|287.6628.peg.6353 or fig|287.6628.peg.6407 or fig|287.6628.peg.4615

24. methionyl aminopeptidase (rxn12645_c0)
   H2O + gly-asn-L <-> Glycine + L-Asparagine  (cytosol_0)
   Genes: (fig|287.6628.peg.2308 or fig|287.6628.peg.1691 or fig|287.6628.peg.1359) or fig|287.6628.peg.1167 or fig|287.6628.peg.1940

25. Taurodeoxycholate amidohydrolase (rxn03095_c0), EC 3.5.1.24
   H2O + Taurodeoxycholate <-> Taurine + Deoxycholate  (cytosol_0)
   Genes: fig|287.6628.peg.5753 or fig|287.6628.peg.6407 or fig|287.6628.peg.6353 or fig|287.6628.peg.4615

26. N(alpha)-Benzyloxycarbonyl-L-leucine urethanehydrolase (rxn01854_c0), EC 3.5.1.64
   H2O + H+ + N(alpha)-Benzyloxycarbonyl-L-leucine <-> CO2 + L-Leucine + Phenylcarbinol  (cytosol_0)
   Genes: fig|287.6628.peg.5932

27. L-Histidinol:NAD+ oxidoreductase (rxn00859_c0), EC 1.1.1.23
   H2O + 2 NAD + L-Histidinol <-> 2 NADH + 3 H+ + L-Histidine  (cytosol_0)
   Genes: fig|287.6628.peg.5089

28. L-Glutamine:D-glutamyl-peptide 5-glutamyltransferase (rxn11585_c0), EC 2.3.2.1
   L-Glutamine + D-Glutamyl-peptide <-> NH3 + 5-L-Glutamyl-D-glutamyl-peptide  (cytosol_0)
   Genes: fig|287.6628.peg.2163

29. thiazole phosphate synthesis (rxn09310_c0)
   ATP + L-Tyrosine + L-Cysteine + 1-deoxy-D-xylulose5-phosphate -> H2O + CO2 + PPi + AMP + L-Alanine + 2 H+ + 4-Methyl-5--2-phosphoethyl-thiazole + 4-Hydroxy-benzylalcohol  (cytosol_0)
   Genes: unknown gene and fig|287.6628.peg.418 and unknown genes and (fig|287.6628.peg.3291 or fig|287.6628.peg.2072)

30. L phenylalanine tetrahydrobiopterin oxygen oxidoreductase4 hydroxylating (rxn04989_c0), EC 1.14.16.1
   O2 + L-Phenylalanine + Tetrahydrobiopterin -> L-Tyrosine + 4a-Hydroxytetrahydrobiopterin  (cytosol_0)
   Genes: fig|287.6628.peg.4551

31. 4a-hydroxytetrahydrobiopterin hydro-lyase (rxn03236_c0), EC 4.2.1.96
   4a-Hydroxytetrahydrobiopterin <-> H2O + Dihydrobiopterin  (cytosol_0)
   Genes: fig|287.6628.peg.4552

32. Acyl-CoA hydrolase (rxn05824_c0), EC 3.1.2.18, 3.1.2.19, 3.1.2.20
   H2O + Acyl-CoA <-> CoA + Carboxylic acid + 2 H+  (cytosol_0)
   Genes: fig|287.6628.peg.6388 or fig|287.6628.peg.2365 or fig|287.6628.peg.1270

33. rxn07056 (rxn07056_c0), EC 3.5.1.1, 3.5.1.12, 3.5.1.19
   H2O + Amide <-> NH3 + Carboxylic acid  (cytosol_0)
   Genes: fig|287.6628.peg.1419 or fig|287.6628.peg.326

34. Methylenediurea aminohydrolase (rxn03505_c0), EC 3.5.3.21
   2 H2O + 2 H+ + Methylenediurea <-> CO2 + 2 NH3 + N-(Hydroxymethyl)urea  (cytosol_0)
   Genes: fig|287.6628.peg.3968

35. N-(Aminomethyl)urea aminohydrolase (rxn03508_c0), EC 3.5.3.21
   H2O + N-(Aminomethyl)urea <-> NH3 + N-(Hydroxymethyl)urea  (cytosol_0)
   Genes: fig|287.6628.peg.3968

36. FACOAL160(ISO) (rxn05250_c0), EC 6.2.1.3
   ATP + CoA + fa6 -> PPi + AMP + fa6coa  (cytosol_0)
   Genes: fig|287.6628.peg.1721 or fig|287.6628.peg.1722 or fig|287.6628.peg.3061 or fig|287.6628.peg.1137 or fig|287.6628.peg.3768

37. isohexadecanoyl-1-acylglycerol-3-phosphate O-acyltransferase (rxn10219_c0), EC 2.3.1.51
   fa6coa + 1-isohexadecanoyl-sn-glycerol 3-phosphate -> CoA + H+ + 1,2-diisohexadecanoyl-sn-glycerol 3-phosphate  (cytosol_0)
   Genes: fig|287.6628.peg.395

38. isohexadecanoyl-phosphatidate cytidylyltransferase (rxn10225_c0), EC 2.7.7.41
   CTP + 1,2-diisohexadecanoyl-sn-glycerol 3-phosphate <-> PPi + H+ + CDP-1,2-diisohexadecanoylglycerol  (cytosol_0)
   Genes: fig|287.6628.peg.1365 or fig|287.6628.peg.2679

39. isohexadecanoyl-CDPdiacylglycerol-serine O-phosphatidyltransferase (rxn10231_c0), EC 2.7.8.8
   L-Serine + CDP-1,2-diisohexadecanoylglycerol -> CMP + 2 H+ + Diisohexadecanoylphosphatidylserine  (cytosol_0)
   Genes: fig|287.6628.peg.5485

40. isohexadecanoyl-phosphatidylserine decarboxylase (rxn10237_c0), EC 4.1.1.65
   2 H+ + Diisohexadecanoylphosphatidylserine <-> CO2 + Diisohexadecanoylphosphatidylethanolamine  (cytosol_0)
   Genes: fig|287.6628.peg.5763

41. isohexadecanoyl-CDPdiacylglycerol:sn-glycerol-3-phosphate 3-phosphatidyltransferase (rxn10264_c0), EC 2.7.8.5
   Glycerol-3-phosphate + CDP-1,2-diisohexadecanoylglycerol <-> CMP + Diisohexadecanoylphosphatidylglycerophosphate  (cytosol_0)
   Genes: fig|287.6628.peg.2500

42. isohexadecanoyl-Phosphatidylglycerophosphate phosphohydrolase (rxn10270_c0), EC 3.1.3.27
   H2O + Diisohexadecanoylphosphatidylglycerophosphate -> Phosphate + H+ + Diisohexadecanoylphosphatidylglycerol  (cytosol_0)
   Genes: fig|287.6628.peg.940

43. isohexadecanoyl-Diacylglycerol kinase (rxn10258_c0), EC 2.7.1.107
   ATP + 1,2-Diisohexadecanoyl-sn-glycerol <-> ADP + 1,2-diisohexadecanoyl-sn-glycerol 3-phosphate  (cytosol_0)
   Genes: fig|287.6628.peg.1414

44. isohexadecanoyl-glycerol-3-phosphate O-acyltransferase (rxn10210_c0), EC 2.3.1.15
   Glycerol-3-phosphate + fa6coa -> CoA + 1-isohexadecanoyl-sn-glycerol 3-phosphate  (cytosol_0)
   Genes: fig|287.6628.peg.1343

45. 14-methyl-pentadecanoyl-ACP:[acyl-carrier-protein] transferase (rxn05456_c0), EC 2.3.1.0
   CoA + 2 H+ + 14-methyl-pentadecanoyl-ACP <-> fa6coa + ACP  (cytosol_0)
   Genes: fig|287.6628.peg.2061 or fig|287.6628.peg.238

46. Acyl carrier protein acetyltransferase (rxn05457_c0)
   CoA + Myristoyl-ACP <-> Myristoyl-CoA + ACP  (cytosol_0)
   Genes: fig|287.6628.peg.2061 or fig|287.6628.peg.238

47. myristoyl-glycerol-3-phosphate O-acyltransferase (rxn10203_c0), EC 2.3.1.15
   Glycerol-3-phosphate + Myristoyl-CoA -> CoA + 1-tetradecanoyl-sn-glycerol 3-phosphate  (cytosol_0)
   Genes: fig|287.6628.peg.1343

48. 1-tetradecanoyl-sn-glycerol 3-phosphate O-acyltransferase (n-C14:0) (rxn08084_c0), EC 2.3.1.51
   H+ + Myristoyl-ACP + 1-tetradecanoyl-sn-glycerol 3-phosphate -> ACP + 1,2-ditetradecanoyl-sn-glycerol 3-phosphate  (cytosol_0)
   Genes: fig|287.6628.peg.395

49. stearyl-ACP:[acyl-carrier-protein] transferase (rxn05459_c0), EC 2.3.1.3
   CoA + H+ + Octodecanoyl-ACP <-> strcoa + ACP  (cytosol_0)
   Genes: fig|287.6628.peg.2061 or fig|287.6628.peg.238

50. stearoyl-1-acylglycerol-3-phosphate O-acyltransferase (rxn10213_c0), EC 2.3.1.51
   H+ + strcoa + 1-octadecanoyl-sn-glycerol 3-phosphate -> CoA + 1,2-dioctadecanoyl-sn-glycerol 3-phosphate  (cytosol_0)
   Genes: fig|287.6628.peg.395

51. CDP-diacylglycerol synthetase (n-C18:0) (rxn08311_c0), EC 2.7.7.41
   CTP + 1,2-dioctadecanoyl-sn-glycerol 3-phosphate <-> PPi + H+ + CDP-1,2-dioctadecanoylglycerol  (cytosol_0)
   Genes: fig|287.6628.peg.1365 or fig|287.6628.peg.2679

52. Phosphatidylserine syntase (n-C18:0) (rxn09210_c0), EC 2.7.8.8
   L-Serine + CDP-1,2-dioctadecanoylglycerol -> CMP + 2 H+ + phosphatidylserine dioctadecanoyl  (cytosol_0)
   Genes: fig|287.6628.peg.5485

53. Phosphatidylserine decarboxylase (n-C18:0) (rxn09202_c0), EC 4.1.1.65
   2 H+ + phosphatidylserine dioctadecanoyl <-> CO2 + phosphatidylethanolamine dioctadecanoyl  (cytosol_0)
   Genes: fig|287.6628.peg.5763

54. Phosphatidylglycerol synthase (n-C18:0) (rxn09113_c0), EC 2.7.8.5
   Glycerol-3-phosphate + CDP-1,2-dioctadecanoylglycerol <-> CMP + Phosphatidylglycerophosphate dioctadecanoyl  (cytosol_0)
   Genes: fig|287.6628.peg.2500

55. phosphatidylglycerol phosphate phosphatase (n-C18:0) (rxn09106_c0), EC 3.1.3.27
   H2O + Phosphatidylglycerophosphate dioctadecanoyl -> Phosphate + H+ + Phosphatidylglycerol dioctadecanoyl  (cytosol_0)
   Genes: fig|287.6628.peg.940

56. stearoyl-cardiolipin synthase (rxn10336_c0)
   2 Phosphatidylglycerol dioctadecanoyl -> Stearoylcardiolipin (B. subtilis) + Glycerol  (cytosol_0)
   Genes: unknown gene

57. diacylglycerol kinase (n-C18:0) (rxn08299_c0), EC 2.7.1.107
   ATP + 1,2-Diacyl-sn-glycerol dioctadecanoyl <-> ADP + 1,2-dioctadecanoyl-sn-glycerol 3-phosphate  (cytosol_0)
   Genes: fig|287.6628.peg.1414

58. 13-methyl-tetra-decanoyl-ACP:[acyl-carrier-protein] transferase (rxn05453_c0), EC 2.3.1.0
   CoA + 2 H+ + 13-methyl-tetra-decanoyl-ACP <-> fa3coa + ACP  (cytosol_0)
   Genes: fig|287.6628.peg.2061 or fig|287.6628.peg.238

59. isopentadecanoyl-glycerol-3-phosphate O-acyltransferase (rxn10208_c0), EC 2.3.1.15
   Glycerol-3-phosphate + fa3coa -> CoA + 1-isopentadecanoyl-sn-glycerol 3-phosphate  (cytosol_0)
   Genes: fig|287.6628.peg.1343

60. isopentadecanoyl-1-acylglycerol-3-phosphate O-acyltransferase (rxn10217_c0), EC 2.3.1.51
   fa3coa + 1-isopentadecanoyl-sn-glycerol 3-phosphate -> CoA + H+ + 1,2-diisopentadecanoyl-sn-glycerol 3-phosphate  (cytosol_0)
   Genes: fig|287.6628.peg.395

61. isopentadecanoyl-Diacylglycerol kinase (rxn10256_c0), EC 2.7.1.107
   ATP + 1,2-Diisopentadecanoyl-sn-glycerol <-> ADP + 1,2-diisopentadecanoyl-sn-glycerol 3-phosphate  (cytosol_0)
   Genes: fig|287.6628.peg.1414

62. isopentadecanoyl-phosphatidate cytidylyltransferase (rxn10223_c0), EC 2.7.7.41
   CTP + 1,2-diisopentadecanoyl-sn-glycerol 3-phosphate <-> PPi + H+ + CDP-1,2-diisopentadecanoylglycerol  (cytosol_0)
   Genes: fig|287.6628.peg.1365 or fig|287.6628.peg.2679

63. isopentadecanoyl-CDPdiacylglycerol:sn-glycerol-3-phosphate 3-phosphatidyltransferase (rxn10262_c0), EC 2.7.8.5
   Glycerol-3-phosphate + CDP-1,2-diisopentadecanoylglycerol <-> CMP + Diisopentadecanoylphosphatidylglycerophosphate  (cytosol_0)
   Genes: fig|287.6628.peg.2500

64. isopentadecanoyl-Phosphatidylglycerophosphate phosphohydrolase (rxn10268_c0), EC 3.1.3.27
   H2O + Diisopentadecanoylphosphatidylglycerophosphate -> Phosphate + H+ + Diisopentadecanoylphosphatidylglycerol  (cytosol_0)
   Genes: fig|287.6628.peg.940

65. isopentadecanoyl-CDPdiacylglycerol-serine O-phosphatidyltransferase (rxn10229_c0), EC 2.7.8.8
   L-Serine + CDP-1,2-diisopentadecanoylglycerol -> CMP + 2 H+ + Diisopentadecanoylphosphatidylserine  (cytosol_0)
   Genes: fig|287.6628.peg.5485

66. isopentadecanoyl-phosphatidylserine decarboxylase (rxn10235_c0), EC 4.1.1.65
   2 H+ + Diisopentadecanoylphosphatidylserine <-> CO2 + Diisopentadecanoylphosphatidylethanolamine  (cytosol_0)
   Genes: fig|287.6628.peg.5763

67. 2-methylbutanoyl-CoA:[acyl-carrier-protein] transferase (rxn05358_c0), EC 2.3.1.0
   2-Methylbutyryl-CoA + ACP <-> CoA + H+ + 2-methylbutyryl-ACP  (cytosol_0)
   Genes: fig|287.6628.peg.2061 or fig|287.6628.peg.238

68. 4-methyl-3-oxo-hexanoyl-ACP:malonyl-[acyl-carrier-protein] C-acyltransferase (decarboxylating) (rxn05359_c0), EC 2.3.1.0
   Malonyl-acyl-carrierprotein- + 2-methylbutyryl-ACP -> CO2 + ACP + 4-methyl-3-oxo-hexanoyl-ACP  (cytosol_0)
   Genes: (fig|287.6628.peg.2065 or fig|287.6628.peg.3882) and fig|287.6628.peg.1681

69. 2-methylpropionyl-CoA:[acyl-carrier-protein] transferase (rxn05408_c0), EC 2.3.1.0
   Isobutyryl-CoA + ACP <-> CoA + H+ + isobutyryl-ACP  (cytosol_0)
   Genes: fig|287.6628.peg.2061 or fig|287.6628.peg.238

70. 2-methylpropionyl-ACP:malonyl-[acyl-carrier-protein] C-acyltransferase (decarboxylating) (rxn05409_c0), EC 2.3.1.0
   Malonyl-acyl-carrierprotein- + isobutyryl-ACP -> CO2 + ACP + 4-methyl-3-oxo-pentanoyl-ACP  (cytosol_0)
   Genes: fig|287.6628.peg.1681 and (fig|287.6628.peg.3882 or fig|287.6628.peg.2065)

71. 14-methyl-hexa-decanoyl-ACP:[acyl-carrier-protein] transferase (rxn05452_c0), EC 2.3.1.0
   CoA + 2 H+ + 14-methyl-hexa-decanoyl-ACP <-> fa12coa + ACP  (cytosol_0)
   Genes: fig|287.6628.peg.2061 or fig|287.6628.peg.238

72. anteisoheptadecanoyl-1-acylglycerol-3-phosphate O-acyltransferase (rxn10215_c0), EC 2.3.1.51
   fa12coa + 1-anteisoheptadecanoyl-sn-glycerol 3-phosphate -> CoA + H+ + 1,2-dianteisoheptadecanoyl-sn-glycerol 3-phosphate  (cytosol_0)
   Genes: fig|287.6628.peg.395

73. anteisoheptadecanoyl-Diacylglycerol kinase (rxn10254_c0), EC 2.7.1.107
   ATP + 1,2-Dianteisoheptadecanoyl-sn-glycerol <-> ADP + 1,2-dianteisoheptadecanoyl-sn-glycerol 3-phosphate  (cytosol_0)
   Genes: fig|287.6628.peg.1414

74. anteisoheptadecanoyl-phosphatidate cytidylyltransferase (rxn10221_c0), EC 2.7.7.41
   CTP + 1,2-dianteisoheptadecanoyl-sn-glycerol 3-phosphate <-> PPi + H+ + CDP-1,2-dianteisoheptadecanoylglycerol  (cytosol_0)
   Genes: fig|287.6628.peg.1365 or fig|287.6628.peg.2679

75. anteisoheptadecanoyl-CDPdiacylglycerol-serine O-phosphatidyltransferase (rxn10227_c0), EC 2.7.8.8
   L-Serine + CDP-1,2-dianteisoheptadecanoylglycerol -> CMP + 2 H+ + Dianteisoheptadecanoylphosphatidylserine  (cytosol_0)
   Genes: fig|287.6628.peg.5485

76. anteisoheptadecanoyl-phosphatidylserine decarboxylase (rxn10233_c0), EC 4.1.1.65
   2 H+ + Dianteisoheptadecanoylphosphatidylserine <-> CO2 + Dianteisoheptadecanoylphosphatidylethanolamine  (cytosol_0)
   Genes: fig|287.6628.peg.5763

77. anteisoheptadecanoyl-CDPdiacylglycerol:sn-glycerol-3-phosphate 3-phosphatidyltransferase (rxn10260_c0), EC 2.7.8.5
   Glycerol-3-phosphate + CDP-1,2-dianteisoheptadecanoylglycerol <-> CMP + Dianteisoheptadecanoylphosphatidylglycerophosphate  (cytosol_0)
   Genes: fig|287.6628.peg.2500

78. anteisoheptadecanoyl-Phosphatidylglycerophosphate phosphohydrolase (rxn10266_c0), EC 3.1.3.27
   H2O + Dianteisoheptadecanoylphosphatidylglycerophosphate -> Phosphate + H+ + Dianteisoheptadecanoylphosphatidylglycerol  (cytosol_0)
   Genes: fig|287.6628.peg.940

79. anteisoheptadecanoyl-cardiolipin synthase (rxn10338_c0)
   2 Dianteisoheptadecanoylphosphatidylglycerol -> Anteisoheptadecanoylcardiolipin (B. subtilis) + Glycerol  (cytosol_0)
   Genes: unknown gene

80. anteisoheptadecanoyl-glycerol-3-phosphate O-acyltransferase (rxn10206_c0), EC 2.3.1.15
   Glycerol-3-phosphate + fa12coa -> CoA + 1-anteisoheptadecanoyl-sn-glycerol 3-phosphate  (cytosol_0)
   Genes: fig|287.6628.peg.1343

81. 12-methyl-tetra-decanoyl-ACP:[acyl-carrier-protein] transferase (rxn05451_c0), EC 2.3.1.0
   CoA + 2 H+ + 12-methyl-tetra-decanoyl-ACP <-> fa4coa + ACP  (cytosol_0)
   Genes: fig|287.6628.peg.2061 or fig|287.6628.peg.238

82. anteisopentadecanoyl-glycerol-3-phosphate O-acyltransferase (rxn10209_c0), EC 2.3.1.15
   Glycerol-3-phosphate + fa4coa -> CoA + 1-anteisopentadecanoyl-sn-glycerol 3-phosphate  (cytosol_0)
   Genes: fig|287.6628.peg.1343

83. anteisopentadecanoyl-1-acylglycerol-3-phosphate O-acyltransferase (rxn10218_c0), EC 2.3.1.51
   fa4coa + 1-anteisopentadecanoyl-sn-glycerol 3-phosphate -> CoA + H+ + 1,2-dianteisopentadecanoyl-sn-glycerol 3-phosphate  (cytosol_0)
   Genes: fig|287.6628.peg.395

84. anteisopentadecanoyl-phosphatidate cytidylyltransferase (rxn10224_c0), EC 2.7.7.41
   CTP + 1,2-dianteisopentadecanoyl-sn-glycerol 3-phosphate <-> PPi + H+ + CDP-1,2-dianteisopentadecanoylglycerol  (cytosol_0)
   Genes: fig|287.6628.peg.2679 or fig|287.6628.peg.1365

85. anteisopentadecanoyl-CDPdiacylglycerol-serine O-phosphatidyltransferase (rxn10230_c0), EC 2.7.8.8
   L-Serine + CDP-1,2-dianteisopentadecanoylglycerol -> CMP + 2 H+ + Dianteisopentadecanoylphosphatidylserine  (cytosol_0)
   Genes: fig|287.6628.peg.5485

86. anteisopentadecanoyl-phosphatidylserine decarboxylase (rxn10236_c0), EC 4.1.1.65
   2 H+ + Dianteisopentadecanoylphosphatidylserine <-> CO2 + Dianteisopentadecanoylphosphatidylethanolamine  (cytosol_0)
   Genes: fig|287.6628.peg.5763

87. anteisopentadecanoyl-CDPdiacylglycerol:sn-glycerol-3-phosphate 3-phosphatidyltransferase (rxn10263_c0), EC 2.7.8.5
   Glycerol-3-phosphate + CDP-1,2-dianteisopentadecanoylglycerol <-> CMP + Dianteisopentadecanoylphosphatidylglycerophosphate  (cytosol_0)
   Genes: fig|287.6628.peg.2500

88. anteisopentadecanoyl-Phosphatidylglycerophosphate phosphohydrolase (rxn10269_c0), EC 3.1.3.27
   H2O + Dianteisopentadecanoylphosphatidylglycerophosphate -> Phosphate + H+ + Dianteisopentadecanoylphosphatidylglycerol  (cytosol_0)
   Genes: fig|287.6628.peg.940

89. anteisopentadecanoyl-Diacylglycerol kinase (rxn10257_c0), EC 2.7.1.107
   ATP + 1,2-Dianteisopentadecanoyl-sn-glycerol <-> ADP + 1,2-dianteisopentadecanoyl-sn-glycerol 3-phosphate  (cytosol_0)
   Genes: fig|287.6628.peg.1414

90. 12-methyl-tridecanoyl-ACP:[acyl-carrier-protein] transferase (rxn05455_c0), EC 2.3.1.0
   CoA + 2 H+ + 12-methyl-tridecanoyl-ACP <-> fa1coa + ACP  (cytosol_0)
   Genes: fig|287.6628.peg.238 or fig|287.6628.peg.2061

91. isotetradecanoyl-1-acylglycerol-3-phosphate O-acyltransferase (rxn10216_c0), EC 2.3.1.51
   fa1coa + 1-isotetradecanoyl-sn-glycerol 3-phosphate -> CoA + H+ + 1,2-diisotetradecanoyl-sn-glycerol 3-phosphate  (cytosol_0)
   Genes: fig|287.6628.peg.395

92. isotetradecanoyl-phosphatidate cytidylyltransferase (rxn10222_c0), EC 2.7.7.41
   CTP + 1,2-diisotetradecanoyl-sn-glycerol 3-phosphate <-> PPi + H+ + CDP-1,2-diisotetradecanoylglycerol  (cytosol_0)
   Genes: fig|287.6628.peg.2679 or fig|287.6628.peg.1365

93. isotetradecanoyl-CDPdiacylglycerol-serine O-phosphatidyltransferase (rxn10228_c0), EC 2.7.8.8
   L-Serine + CDP-1,2-diisotetradecanoylglycerol -> CMP + 2 H+ + Diisotetradecanoylphosphatidylserine  (cytosol_0)
   Genes: fig|287.6628.peg.5485

94. isotetradecanoyl-phosphatidylserine decarboxylase (rxn10234_c0), EC 4.1.1.65
   2 H+ + Diisotetradecanoylphosphatidylserine <-> CO2 + Diisotetradecanoylphosphatidylethanolamine  (cytosol_0)
   Genes: fig|287.6628.peg.5763

95. isotetradecanoyl-CDPdiacylglycerol:sn-glycerol-3-phosphate 3-phosphatidyltransferase (rxn10261_c0), EC 2.7.8.5
   Glycerol-3-phosphate + CDP-1,2-diisotetradecanoylglycerol <-> CMP + Diisotetradecanoylphosphatidylglycerophosphate  (cytosol_0)
   Genes: fig|287.6628.peg.2500

96. isotetradecanoyl-Phosphatidylglycerophosphate phosphohydrolase (rxn10267_c0), EC 3.1.3.27
   H2O + Diisotetradecanoylphosphatidylglycerophosphate -> Phosphate + H+ + Diisotetradecanoylphosphatidylglycerol  (cytosol_0)
   Genes: fig|287.6628.peg.940

97. isotetradecanoyl-Diacylglycerol kinase (rxn10255_c0), EC 2.7.1.107
   ATP + 1,2-Diisotetradecanoyl-sn-glycerol <-> ADP + 1,2-diisotetradecanoyl-sn-glycerol 3-phosphate  (cytosol_0)
   Genes: fig|287.6628.peg.1414

98. isotetradecanoyl-glycerol-3-phosphate O-acyltransferase (rxn10207_c0), EC 2.3.1.15
   Glycerol-3-phosphate + fa1coa -> CoA + 1-isotetradecanoyl-sn-glycerol 3-phosphate  (cytosol_0)
   Genes: fig|287.6628.peg.1343

99. 15-methyl-hexa-decanoyl-ACP:[acyl-carrier-protein] transferase (rxn05454_c0), EC 2.3.1.0
   CoA + 2 H+ + 15-methyl-hexa-decanoyl-ACP <-> fa11coa + ACP  (cytosol_0)
   Genes: fig|287.6628.peg.238 or fig|287.6628.peg.2061

100. isoheptadecanoyl-glycerol-3-phosphate O-acyltransferase (rxn10205_c0), EC 2.3.1.15
   Glycerol-3-phosphate + fa11coa -> CoA + 1-isoheptadecanoyl-sn-glycerol 3-phosphate  (cytosol_0)
   Genes: fig|287.6628.peg.1343

101. isoheptadecanoyl-1-acylglycerol-3-phosphate O-acyltransferase (rxn10214_c0), EC 2.3.1.51
   fa11coa + 1-isoheptadecanoyl-sn-glycerol 3-phosphate -> CoA + H+ + 1,2-diisoheptadecanoyl-sn-glycerol 3-phosphate  (cytosol_0)
   Genes: fig|287.6628.peg.395

102. isoheptadecanoyl-Diacylglycerol kinase (rxn10253_c0), EC 2.7.1.107
   ATP + 1,2-Diisoheptadecanoyl-sn-glycerol <-> ADP + 1,2-diisoheptadecanoyl-sn-glycerol 3-phosphate  (cytosol_0)
   Genes: fig|287.6628.peg.1414

103. isoheptadecanoyl-phosphatidate cytidylyltransferase (rxn10220_c0), EC 2.7.7.41
   CTP + 1,2-diisoheptadecanoyl-sn-glycerol 3-phosphate <-> PPi + H+ + CDP-1,2-diisoheptadecanoylglycerol  (cytosol_0)
   Genes: fig|287.6628.peg.1365 or fig|287.6628.peg.2679

104. isoheptadecanoyl-CDPdiacylglycerol-serine O-phosphatidyltransferase (rxn10226_c0), EC 2.7.8.8
   L-Serine + CDP-1,2-diisoheptadecanoylglycerol -> CMP + 2 H+ + Diisoheptadecanoylphosphatidylserine  (cytosol_0)
   Genes: fig|287.6628.peg.5485

105. isoheptadecanoyl-phosphatidylserine decarboxylase (rxn10232_c0), EC 4.1.1.65
   2 H+ + Diisoheptadecanoylphosphatidylserine <-> CO2 + Diisoheptadecanoylphosphatidylethanolamine  (cytosol_0)
   Genes: fig|287.6628.peg.5763

106. isoheptadecanoyl-CDPdiacylglycerol:sn-glycerol-3-phosphate 3-phosphatidyltransferase (rxn10259_c0), EC 2.7.8.5
   Glycerol-3-phosphate + CDP-1,2-diisoheptadecanoylglycerol <-> CMP + Diisoheptadecanoylphosphatidylglycerophosphate  (cytosol_0)
   Genes: fig|287.6628.peg.2500

107. isoheptadecanoyl-Phosphatidylglycerophosphate phosphohydrolase (rxn10265_c0), EC 3.1.3.27
   H2O + Diisoheptadecanoylphosphatidylglycerophosphate -> Phosphate + H+ + Diisoheptadecanoylphosphatidylglycerol  (cytosol_0)
   Genes: fig|287.6628.peg.940

108. isoheptadecanoyl-cardiolipin synthase (rxn10337_c0)
   2 Diisoheptadecanoylphosphatidylglycerol -> Glycerol + Isoheptadecanoylcardiolipin (B. subtilis)  (cytosol_0)
   Genes: unknown gene

109. 3-methylbutanoyl-CoA:[acyl-carrier-protein] transferase (rxn05383_c0), EC 2.3.1.0
   Isovaleryl-CoA + ACP <-> CoA + H+ + isovaleryl-ACP  (cytosol_0)
   Genes: fig|287.6628.peg.2061 or fig|287.6628.peg.238

110. 3-methylbutanoyl-ACP:malonyl-[acyl-carrier-protein] C-acyltransferase (decarboxylating) (rxn05384_c0), EC 2.3.1.0
   Malonyl-acyl-carrierprotein- + isovaleryl-ACP -> CO2 + ACP + 5-methyl-3-oxo-hexanoyl-ACP  (cytosol_0)
   Genes: (fig|287.6628.peg.2065 or fig|287.6628.peg.3882) and fig|287.6628.peg.1681

111. fatty-acyl-ACP synthase (n-C14:0ACP), mitochondrial (rxn09436_c0)
   CO2 + H2O + 2 NADP + ACP + Myristoyl-ACP -> Malonyl-acyl-carrierprotein- + 2 H+ + Dodecanoyl-ACP + 2 NADPH  (cytosol_0)
   Genes: unknown gene

112. 1-tetradecanoyl-sn-glycerol 3-phosphate O-acyltransferase (n-C12:0) (rxn08083_c0), EC 2.3.1.51
   H+ + Dodecanoyl-ACP + 1-dodecanoyl-sn-glycerol 3-phosphate -> ACP + 1,2-didodecanoyl-sn-glycerol 3-phosphate  (cytosol_0)
   Genes: fig|287.6628.peg.395

113. CDP-diacylglycerol synthetase (n-C12:0) (rxn08306_c0), EC 2.7.7.41
   CTP + 1,2-didodecanoyl-sn-glycerol 3-phosphate <-> PPi + H+ + CDP-1,2-didodecanoylglycerol  (cytosol_0)
   Genes: fig|287.6628.peg.1365 or fig|287.6628.peg.2679

114. Phosphatidylserine syntase (n-C12:0) (rxn09205_c0), EC 2.7.8.8
   L-Serine + CDP-1,2-didodecanoylglycerol -> CMP + 2 H+ + phosphatidylserine didodecanoyl  (cytosol_0)
   Genes: fig|287.6628.peg.5485

115. Phosphatidylserine decarboxylase (n-C12:0) (rxn09197_c0), EC 4.1.1.65
   2 H+ + phosphatidylserine didodecanoyl <-> CO2 + phosphatidylethanolamine didodecanoyl  (cytosol_0)
   Genes: fig|287.6628.peg.5763

116. Phosphatidylglycerol synthase (n-C12:0) (rxn09108_c0), EC 2.7.8.5
   Glycerol-3-phosphate + CDP-1,2-didodecanoylglycerol <-> CMP + Phosphatidylglycerophosphate didodecanoyl  (cytosol_0)
   Genes: fig|287.6628.peg.2500

117. phosphatidylglycerol phosphate phosphatase (n-C14:0) (rxn09101_c0), EC 3.1.3.27
   H2O + Phosphatidylglycerophosphate didodecanoyl -> Phosphate + H+ + Phosphatidylglycerol didodecanoyl  (cytosol_0)
   Genes: fig|287.6628.peg.940

118. diacylglycerol kinase (n-C12:0) (rxn08294_c0), EC 2.7.1.107
   ATP + 1,2-Diacyl-sn-glycerol didodecanoyl <-> ADP + 1,2-didodecanoyl-sn-glycerol 3-phosphate  (cytosol_0)
   Genes: fig|287.6628.peg.1414

119. glycerol-3-phosphate acyltransferase (C12:0) (rxn08546_c0), EC 2.3.1.15
   Glycerol-3-phosphate + Dodecanoyl-ACP -> ACP + 1-dodecanoyl-sn-glycerol 3-phosphate  (cytosol_0)
   Genes: fig|287.6628.peg.1343

120. Lysophospholipase L1 (2-acylglycerophosphotidate, n-C12:0) (periplasm) (rxn08796_c0), EC 3.1.1.5
   H2O + 1-dodecanoyl-sn-glycerol 3-phosphate <-> H+ + Glycerol-3-phosphate + ddca  (cytosol_0)
   Genes: fig|287.6628.peg.342 or fig|287.6628.peg.1720

121. Lysophospholipase L2 (2-acylglycerophosphotidate, n-C12:0) (rxn08817_c0), EC 3.1.1.5
   H2O + 2-dodecanoyl-sn-glycerol 3-phosphate <-> 2 H+ + Glycerol-3-phosphate + ddca  (cytosol_0)
   Genes: fig|287.6628.peg.342 or fig|287.6628.peg.1720

122. Lysophospholipase L2 (2-acylglycerophosphotidate, n-C18:1) (rxn08823_c0), EC 3.1.1.5
   H2O + 2-octadec-11-enoyl-sn-glycerol 3-phosphate <-> 2 H+ + Glycerol-3-phosphate + octadecenoate  (cytosol_0)
   Genes: fig|287.6628.peg.1720 or fig|287.6628.peg.342

123. Lysophospholipase L1 (2-acylglycerophosphotidate, n-C18:1) (periplasm) (rxn08802_c0), EC 3.1.1.5
   H2O + 1-octadec-11-enoyl-sn-glycerol 3-phosphate <-> 2 H+ + Glycerol-3-phosphate + octadecenoate  (cytosol_0)
   Genes: fig|287.6628.peg.1720 or fig|287.6628.peg.342

124. Lysophospholipase L1 (2-acylglycerophosphotidate, n-C16:0) (periplasm) (rxn08799_c0), EC 3.1.1.5
   H2O + 1-hexadecanoyl-sn-glycerol 3-phosphate <-> 2 H+ + Glycerol-3-phosphate + Palmitate  (cytosol_0)
   Genes: fig|287.6628.peg.342 or fig|287.6628.peg.1720

125. glycerol-3-phosphate acyltransferase (C18:0) (rxn08551_c0), EC 2.3.1.15
   H+ + Glycerol-3-phosphate + Octadecanoyl-ACP -> ACP + 1-octadecanoyl-sn-glycerol 3-phosphate  (cytosol_0)
   Genes: fig|287.6628.peg.1343

126. Lysophospholipase L1 (2-acylglycerophosphotidate, n-C18:0) (periplasm) (rxn08801_c0), EC 3.1.1.5
   H2O + 1-octadecanoyl-sn-glycerol 3-phosphate <-> H+ + Glycerol-3-phosphate + ocdca  (cytosol_0)
   Genes: fig|287.6628.peg.342 or fig|287.6628.peg.1720

127. Phosphatidylglycerol synthase (n-C16:0) (rxn09111_c0), EC 2.7.8.5
   Glycerol-3-phosphate + CDP-1,2-dihexadecanoylglycerol <-> CMP + Phosphatidylglycerophosphate dihexadecanoyl  (cytosol_0)
   Genes: fig|287.6628.peg.2500

128. phosphatidylglycerol phosphate phosphatase (n-C16:0) (rxn09104_c0), EC 3.1.3.27
   H2O + Phosphatidylglycerophosphate dihexadecanoyl -> Phosphate + H+ + Phosphatidylglycerol dihexadecanoyl  (cytosol_0)
   Genes: fig|287.6628.peg.940

129. Phosphatidylglycerol synthase (n-C18:1) (rxn09114_c0), EC 2.7.8.5
   Glycerol-3-phosphate + CDP-1,2-dioctadec-11-enoylglycerol <-> CMP + Phosphatidylglycerophosphate dioctadec-11-enoyl  (cytosol_0)
   Genes: fig|287.6628.peg.2500

130. phosphatidylglycerol phosphate phosphatase (n-C18:1) (rxn09107_c0), EC 3.1.3.27
   H2O + Phosphatidylglycerophosphate dioctadec-11-enoyl -> Phosphate + H+ + Phosphatidylglycerol dioctadec-11-enoyl  (cytosol_0)
   Genes: fig|287.6628.peg.940

131. Lysophospholipase L2 (2-acylglycerophosphotidate, n-C18:0) (rxn08822_c0), EC 3.1.1.5
   H2O + 2-octadecanoyl-sn-glycerol 3-phosphate <-> 2 H+ + Glycerol-3-phosphate + ocdca  (cytosol_0)
   Genes: fig|287.6628.peg.1720 or fig|287.6628.peg.342

132. sn-glycerol 3-phosphate:ubiquinone oxidoreductase (rxn14017_c0), EC 1.1.5.3
   Glycerol-3-phosphate + Q <-> Glycerone-phosphate + QH2  (cytosol_0)
   Genes: fig|287.6628.peg.5802

133. sn-glycerol 3-phosphate:quinone oxidoreductase (rxn14229_c0), EC 1.1.5.3
   Glycerol-3-phosphate + Chinone <-> Glycerone-phosphate + Quinol  (cytosol_0)
   Genes: fig|287.6628.peg.5802

134. Glycerone phosphate phosphohydrolase (alkaline optimum) (rxn00743_c0), EC 3.1.3.1, 3.1.3.2
   H2O + Glycerone-phosphate -> Phosphate + Glycerone  (cytosol_0)
   Genes: fig|287.6628.peg.1726

135. Lysophospholipase L2 (2-acylglycerophosphotidate, n-C16:1) (rxn08821_c0), EC 3.1.1.5
   H2O + 2-hexadec-9-enoyl-sn-glycerol 3-phosphate <-> 2 H+ + Glycerol-3-phosphate + hexadecenoate  (cytosol_0)
   Genes: fig|287.6628.peg.1720 or fig|287.6628.peg.342

136. glycerol-3-phosphate dehydrogenase (menaquinone-8) (rxn08557_c0), EC 1.1.99.5
   Glycerol-3-phosphate + Menaquinone 8 -> Glycerone-phosphate + Menaquinol 8  (cytosol_0)
   Genes: fig|287.6628.peg.2001 or fig|287.6628.peg.1434